Path2Models BMID000000141371: Glycerolipid metabolism
Organism: Nitrosococcus watsoni (strain C-113)
7 reactions and 12 genes.
The model assigns no subsystems; reactions are grouped by the KEGG pathway of their KEGG reaction, so a group may be only a fragment of its pathway. Arrows are two-way because the pipeline did not curate directions.

1. ATP:(R)-glycerate 3-phosphotransferase, EC 2.7.1.31
   H(+) + 3-phospho-D-glycerate + ADP ⇌ D-glycerate + ATP  (intracellular)
   Genes: Nwat_2605
   KEGG R01514

2. D-Glyceraldehyde:NAD+ oxidoreductase, EC 1.2.1.3
   H2O + D-glyceraldehyde + NAD(+) ⇌ 2 H(+) + NADH(2-) + D-glycerate  (intracellular)
   Genes: Nwat_1444 or Nwat_3005 or MetaCyc_GHXU_3055_MONOMER
   KEGG R01752

3. acyl-CoA:1-acyl-sn-glycerol-3-phosphate 2-O-acyltransferase, EC 2.3.1.51
   a 1,2-diacylglycerol-3-phosphate + CoA ⇌ 1-acyl-sn-glycerol 3-phosphate + acyl-CoA  (intracellular)
   Genes: Nwat_2728 or MetaCyc_GHXU_2777_MONOMER
   KEGG R02241

4. acyl-CoA:sn-glycerol-3-phosphate 1-O-acyltransferase, EC 2.3.1.15
   CoA + 1-acyl-sn-glycerol 3-phosphate ⇌ acyl-CoA + sn-glycerol 3-phosphate(2-)  (intracellular)
   Genes: Nwat_0038 or Nwat_1463 or MetaCyc_GHXU_38_MONOMER
   KEGG R00851

5. ATP:glycerol 3-phosphotransferase, EC 2.7.1.30
   H(+) + sn-glycerol 3-phosphate(2-) + ADP ⇌ ATP + alditol  (intracellular)
   Genes: Nwat_2785 or MetaCyc_GHXU_2834_MONOMER
   KEGG R00847

6. sn-glycerol-3-phosphate phosphohydrolase, EC 3.1.3.21
   H2O + sn-glycerol 3-phosphate(2-) ⇌ alditol + phosphate  (intracellular)
   Genes: Nwat_2785
   KEGG R00841

7. ATP:1,2-diacylglycerol 3-phosphotransferase, EC 2.7.1.107
   H(+) + a 1,2-diacylglycerol-3-phosphate + ADP ⇌ ATP + 1,2-diacyl-sn-glycerol  (intracellular)
   Genes: MetaCyc_GHXU_1688_MONOMER
   KEGG R02240

Genes: Nwat_2605, Nwat_2728, MetaCyc_GHXU_2777_MONOMER, Nwat_0038, Nwat_1463, MetaCyc_GHXU_38_MONOMER, Nwat_2785, MetaCyc_GHXU_2834_MONOMER, Nwat_1444, Nwat_3005, MetaCyc_GHXU_3055_MONOMER, MetaCyc_GHXU_1688_MONOMER